Xenobiotics metabolism in Staphylococcus epidermidis VCU117
Subsystem of AGORA2 Staphylococcus epidermidis VCU117, a genome-scale metabolic model of Staphylococcus epidermidis VCU117, version 2.01. It holds 32 reactions and 32 genes.

1. alcophosphamide:NAD+ oxidoreductase
   Aldophosphamide + proton + Nicotinamide adenine dinucleotide - reduced <=> Alcophosphamide + Nicotinamide adenine dinucleotide  (cytosol)
   Genes: SEVCU117_RS04390 or WP_001829310.1 or WP_002484496.1

2. benzene-1,4-dicarboxylate, NADH:oxygen oxidoreductase
   1,4-Benzenedicarboxylic acid + proton + Nicotinamide adenine dinucleotide - reduced + O2 => (3S,4R)-3,4-Dihydroxycyclohexa-1,5-diene-1,4-dicarboxylate + Nicotinamide adenine dinucleotide  (cytosol)
   Genes: EQW00_RS10435

3. 2-carboxybenzaldehyde dehydrogenase
   Water + Nicotinamide adenine dinucleotide + o-Formylbenzoic acid <=> 2 proton + Nicotinamide adenine dinucleotide - reduced + Phthalate  (cytosol)
   Genes: WP_002486100.1 or SEVCU117_RS07385

4. Acetyl-CoA:chloramphenicol O3-acetyltransferase
   Acetyl-CoA + Chloramphenicol <=> Chloramphenicol 3-acetate + Coenzyme A  (cytosol)
   Genes: SEVCU117_RS05340 or WP_002486175.1

5. cis-3-Chloro-2-propene-1-ol:NAD+ oxidoreductase
   cis-3-Chloro-2-propene-1-ol + Nicotinamide adenine dinucleotide <=> cis-3-Chloroallyl aldehyde + proton + Nicotinamide adenine dinucleotide - reduced  (cytosol)
   Genes: SEVCU117_RS04390 or WP_001829310.1 or WP_002484496.1

6. Cyromazine hydrolase
   Cyclopropylmelamine + Water + proton <=> N-Cyclopropylammeline + Ammonium  (cytosol)
   Genes: SEVCU117_RS03290 or EQW00_RS06305

7. N-Cyclopropylammeline Hydrolase
   N-Cyclopropylammeline + Water + proton <=> N-Cyclopropylammelide + Ammonium  (cytosol)
   Genes: EQW00_RS06305 or SEVCU117_RS03290

8. N-Cyclopropylammelide Hydrolase
   N-Cyclopropylammelide + Water + proton <=> Cyanuric acid + Cyclopropylamine  (cytosol)
   Genes: EQW00_RS06305 or SEVCU117_RS03290

9. Malonyl-CoA:3,4-dichloroaniline N-malonyltransferase
   3,4-Dichloroaniline + Malonyl-CoA <=> N-(3,4-Dichlorophenyl)-malonamate + Coenzyme A  (cytosol)
   Genes: SEVCU117_RS04305

10. Dichloromethane chloride-lyase (chloride-hydrolysing)
   Dichloromethane + Water <=> 2 Hydrochloric Acid + formaldehyde  (cytosol)
   Genes: SEVCU117_RS09825 or WP_002486008.1

11. formaldehyde:NAD+ oxidoreductase (mycothiol-formylating)
   formaldehyde + Mycothiol + Nicotinamide adenine dinucleotide <=> proton + Nicotinamide adenine dinucleotide - reduced + S-Formylmycothiol  (cytosol)
   Genes: SEVCU117_RS07385 or WP_002486100.1

12. 5,6-dihydro-5-fluorouracil amidohydrolase
   5,6-Dihydro-5-fluorouracil + Water <=> alpha-Fluoro-beta-ureidopropionic acid + proton  (cytosol)
   Genes: SEVCU117_RS05950 or SEVCU117_RS09415

13. 5-deoxy-5-fluorocytidine aminohydrolase
   5-Deoxy-5-fluorocytidine + Water + proton <=> 5-Deoxy-5-fluorouridine + Ammonium  (cytosol)
   Genes: SEVCU117_RS08920

14. ATP:5-fluorodeoxyuridine 5-phosphotransferase
   5-Fluorodeoxyuridine + ATP <=> 5-Fluorodeoxyuridine monophosphate + ADP  (cytosol)
   Genes: cysC

15. 5-fluorouridine monophosphate:diphosphate phospho-alpha-D-ribosyl-transferase
   5-Fluorouracil + proton + 5-Phospho-alpha-D-ribose 1-diphosphate <=> 5-Fluorouridine monophosphate + Diphosphate  (cytosol)
   Genes: SEVCU117_RS08955 or purF

16. ATP:guanidinoethyyl-methyl-phosphate phosphotransferase
   ATP + Guanidinoethyl methyl phosphate <=> ADP + proton + N-Phosphoguanidinoethyl methyl phosphate  (cytosol)
   Genes: SEVCU117_RS06080 or WP_002456043.1

17. Trichloroethanol:NAD+ Oxidoreductase, EC 1.1.1.1
   Chloral Hydrate + proton + Nicotinamide adenine dinucleotide - reduced => Trichloroethanol + Water + Nicotinamide adenine dinucleotide  (cytosol)
   Genes: SEVCU117_RS04390 or WP_002484496.1 or WP_001829310.1
   KEGG R07105

18. 4-Hydroxymethylsalicylaldehyde: NAD+ Oxidoreductase
   2-Hydroxy-4-hydroxymethyl-benzaldehyde + Water + Nicotinamide adenine dinucleotide <=> 4-Hydroxymethylsalicylate + 2 proton + Nicotinamide adenine dinucleotide - reduced  (cytosol)
   Genes: WP_002486100.1 or SEVCU117_RS07385

19. 1-Hydroxy-2-naphthaldehyde: NAD+ Oxidoreductase
   1-Hydroxy-2-naphthaldehyde + Water + Nicotinamide adenine dinucleotide <=> 1-Hydroxy-2-naphthoate + 2 proton + Nicotinamide adenine dinucleotide - reduced  (cytosol)
   Genes: WP_002486100.1 or SEVCU117_RS07385

20. 4-hydroxy-5-phenyltetrahydro-1,3-oxazin-2-one:NAD+ oxidoreductase
   4-Hydroxy-5-phenyltetrahydro-1,3-oxazin-2-one + Nicotinamide adenine dinucleotide <=> 5-Phenyl-1,3-oxazinane-2,4-dione + proton + Nicotinamide adenine dinucleotide - reduced  (cytosol)
   Genes: SEVCU117_RS04390 or WP_002484496.1 or WP_001829310.1

21. ATP:5-methyldeoxycytidine-5-phosphate phosphotransferase
   ATP + Deoxy-5-methylcytidylate <=> 5-Methyldeoxycytidine diphosphate + ADP  (cytosol)
   Genes: pyrH

22. 3-Methylsalicylaldehyde: NAD+ Oxidoreductase
   Water + 2-Hydroxy-3-methylbenzaldehyde + Nicotinamide adenine dinucleotide <=> 3-Methylsalicylate + 2 proton + Nicotinamide adenine dinucleotide - reduced  (cytosol)
   Genes: WP_002486100.1 or SEVCU117_RS07385

23. 1-Naphthaldehyde: NAD+ Oxidoreductase
   1-Naphthaldehyde + Water + Nicotinamide adenine dinucleotide <=> alpha-Naphthoic acid + 2 proton + Nicotinamide adenine dinucleotide - reduced  (cytosol)
   Genes: WP_002486100.1 or SEVCU117_RS07385

24. 2-Naphthaldehyde: NAD+ Oxidoreductase
   2-Naphthaldehyde + Water + Nicotinamide adenine dinucleotide <=> beta-Naphthoic acid + 2 proton + Nicotinamide adenine dinucleotide - reduced  (cytosol)
   Genes: WP_002486100.1 or SEVCU117_RS07385

25. Penicillin hydrolase
   Water + Penicillin <=> proton + Penicilloic acid  (cytosol)
   Genes: SEVCU117_RS09415 or SEVCU117_RS05950

26. Pentanamide amidohydrolase
   Water + Pentanamide <=> Valeric Acid + Ammonium  (cytosol)
   Genes: EQW00_RS06230 or EQW00_RS10175 or EQW00_RS10180 or WP_002486234.1

27. Penicillin G Hydrolase
   Water + Penicillin G => Benzylpenicilloic acid + proton  (cytosol)
   Genes: SEVCU117_RS09415 or SEVCU117_RS05950

28. 2-phenyl-1,3-propanediol monocarbamate:NAD+ oxidoreductase
   2-Phenyl-1,3-propanediol monocarbamate + Nicotinamide adenine dinucleotide <=> 3-Carbamoyl-2-phenylpropionaldehyde + proton + Nicotinamide adenine dinucleotide - reduced  (cytosol)
   Genes: WP_001829310.1 or WP_002484496.1 or SEVCU117_RS04390

29. ATP:streptomycin 6-phosphotransferase
   ATP + Streptomycin <=> ADP + Streptomycin 6-phosphate  (cytosol)
   Genes: SEVCU117_RS07735 or SEVCU117_RS07740

30. trans-3-Chloro-2-propene-1-ol:NAD+ oxidoreductase
   Nicotinamide adenine dinucleotide + trans-3-Chloro-2-propene-1-ol <=> proton + Nicotinamide adenine dinucleotide - reduced + trans-3-Chloroallyl aldehyde  (cytosol)
   Genes: WP_001829310.1 or WP_002484496.1 or SEVCU117_RS04390

31. 6-thioinosine 5-monophosphate:NAD+ oxidoreductase
   6-Thioinosine 5-monophosphate + Water + Nicotinamide adenine dinucleotide <=> 6-Thioxanthine 5-monophosphate + proton + Nicotinamide adenine dinucleotide - reduced  (cytosol)
   Genes: guaB

32. ATP:viomycin O-phosphotransferase
   ATP + Viomycin <=> ADP + proton + O-Phosphoviomycin  (cytosol)
   Genes: WP_001830377.1 or SEVCU117_RS03385 or EQW00_RS06400